One subsystem of filtered-Reactions.tbl (DriesClose/Validation-PaRMMoSaHN), a genome-scale metabolic model of an organism or community that the file does not name: 12 reactions and 1 gene.

- ATP + 2'-Deoxy-5-hydroxymethylcytidine-5'-diphosphate ⇌ ADP + 2'-Deoxy-5-hydroxymethylcytidine-5'-triphosphate in the cytosol. ATP:2'-deoxy-5-hydroxymethylcytidine-5'-diphosphate phosphotransferase (EC 2.7.4.6), encoded by OCPOBL_24870. KEGG R00139; MetaNetX MNXR106405.
- ATP + UDP ⇌ ADP + UTP in the cytosol. ATP:UDP phosphotransferase (EC 2.7.4.6), encoded by OCPOBL_24870. KEGG R00156; MetaNetX MNXR101935.
- ATP + GDP ⇌ ADP + GTP in the cytosol. ATP:GDP phosphotransferase (EC 2.7.4.6), encoded by OCPOBL_24870. KEGG R00330; MetaNetX MNXR96119.
- ATP + NDP ⇌ ADP + NTP in the cytosol. ATP:nucleoside-diphosphate phosphotransferase (EC 2.7.4.6), encoded by OCPOBL_24870. KEGG R00331; MetaNetX MNXR106478.
- ATP + CDP ⇌ ADP + CTP in the cytosol. ATP:CDP phosphotransferase (EC 2.7.4.6), encoded by OCPOBL_24870. KEGG R00570; MetaNetX MNXR101936.
- ATP + IDP ⇌ ADP + ITP in the cytosol. ATP:IDP phosphotransferase (EC 2.7.4.6), encoded by OCPOBL_24870. KEGG R00722; MetaNetX MNXR101941.
- ATP + dADP ⇌ ADP + dATP in the cytosol. ATP:dADP phosphotransferase (EC 2.7.4.6), encoded by OCPOBL_24870. KEGG R01137; MetaNetX MNXR101940.
- ATP + dGDP ⇌ ADP + dGTP in the cytosol. ATP:dGDP phosphotransferase (EC 2.7.4.6), encoded by OCPOBL_24870. KEGG R01857; MetaNetX MNXR96118.
- ATP + dTDP ⇌ ADP + TTP in the cytosol. ATP:dTDP phosphotransferase (EC 2.7.4.6), encoded by OCPOBL_24870. KEGG R02093; MetaNetX MNXR101937.
- ATP + dCDP ⇌ ADP + dCTP in the cytosol. ATP:dCDP phosphotransferase (EC 2.7.4.6), encoded by OCPOBL_24870. KEGG R02326; MetaNetX MNXR101939.
- ATP + dUDP ⇌ ADP + dUTP in the cytosol. ATP:dUDP phosphotransferase (EC 2.7.4.6), encoded by OCPOBL_24870. KEGG R02331; MetaNetX MNXR101938.
- ATP + dIDP ⇌ ADP + dITP in the cytosol. ATP:dIDP phosphotransferase (EC 2.7.4.6), encoded by OCPOBL_24870. KEGG R03530; MetaNetX MNXR101934.

Subsystem: CMP phosphorylation